Psychrobacter_sp_S40_bc35_testmultiplegenomes (TheMEMOLab/SalmonMicrobialGenomeAtlas_SMGA): Butanoate metabolism
Organism: an organism or community that the file does not name
7 reactions and 22 genes.

1. (S)-3-Hydroxybutanoyl-coa[c] 3-epimerase (3HBCOAE)
   (S)-3-hydroxybutanoyl-CoA(4-) <-> (R)-3-hydroxybutanoyl-CoA(4-)  (cytosol)
   Genes: Psychrobacter_sp._S40_bc35__testmultiplegenomes.RAST.CDS.1918 or Psychrobacter_sp._S40_bc35__testmultiplegenomes.RAST.CDS.616

2. acyl-CoA dehydrogenase (butanoyl-CoA) (ACOAD1f), EC 1.3.3.6, 1.3.8.1, 1.3.8.7
   Butanoyl-CoA + FAD <-> crotonoyl-CoA(4-) + FADH2  (cytosol)
   Genes: (Psychrobacter_sp._S40_bc35__testmultiplegenomes.RAST.CDS.2697 or Psychrobacter_sp._S40_bc35__testmultiplegenomes.RAST.CDS.1039 or Psychrobacter_sp._S40_bc35__testmultiplegenomes.RAST.CDS.1199 or Psychrobacter_sp._S40_bc35__testmultiplegenomes.RAST.CDS.864 or Psychrobacter_sp._S40_bc35__testmultiplegenomes.RAST.CDS.491 or Psychrobacter_sp._S40_bc35__testmultiplegenomes.RAST.CDS.1927 or Psychrobacter_sp._S40_bc35__testmultiplegenomes.RAST.CDS.1198 or Psychrobacter_sp._S40_bc35__testmultiplegenomes.RAST.CDS.492 or Psychrobacter_sp._S40_bc35__testmultiplegenomes.RAST.CDS.2277 or Psychrobacter_sp._S40_bc35__testmultiplegenomes.RAST.CDS.2696 or Psychrobacter_sp._S40_bc35__testmultiplegenomes.RAST.CDS.2278) or Psychrobacter_sp._S40_bc35__testmultiplegenomes.RAST.CDS.2433

3. (R)-3-Hydroxybutanoate:NAD+ oxidoreductase (BDH), EC 1.1.1.30
   (R)-3-hydroxybutyrate + NAD+ <-> Acetoacetate + H+ + NADH  (cytosol)
   Genes: Psychrobacter_sp._S40_bc35__testmultiplegenomes.RAST.CDS.2976

4. glutaryl-CoA dehydrogenase (GLUTCOADH2)
   FAD + glutaryl-CoA(5-) + H+ -> crotonoyl-CoA(4-) + CO2 + FADH2  (cytosol)
   Genes: (Psychrobacter_sp._S40_bc35__testmultiplegenomes.RAST.CDS.2697 or Psychrobacter_sp._S40_bc35__testmultiplegenomes.RAST.CDS.1039 or Psychrobacter_sp._S40_bc35__testmultiplegenomes.RAST.CDS.1199 or Psychrobacter_sp._S40_bc35__testmultiplegenomes.RAST.CDS.864 or Psychrobacter_sp._S40_bc35__testmultiplegenomes.RAST.CDS.491 or Psychrobacter_sp._S40_bc35__testmultiplegenomes.RAST.CDS.1198 or Psychrobacter_sp._S40_bc35__testmultiplegenomes.RAST.CDS.1927 or Psychrobacter_sp._S40_bc35__testmultiplegenomes.RAST.CDS.492 or Psychrobacter_sp._S40_bc35__testmultiplegenomes.RAST.CDS.2277 or Psychrobacter_sp._S40_bc35__testmultiplegenomes.RAST.CDS.2696 or Psychrobacter_sp._S40_bc35__testmultiplegenomes.RAST.CDS.2278) or Psychrobacter_sp._S40_bc35__testmultiplegenomes.RAST.CDS.2169

5. Hydroxymethylglutaryl-CoA lyase (HMGL), EC 4.1.3.4
   Hydroxymethylglutaryl-CoA -> Acetoacetate + Acetyl-CoA  (cytosol)
   Genes: Psychrobacter_sp._S40_bc35__testmultiplegenomes.RAST.CDS.1470

6. succinate-semialdehyde dehydrogenase (NAD), reversible (SSALxr)
   H2O + NAD+ + Succinic semialdehyde <-> 2 H+ + NADH + Succinate  (cytosol)
   Genes: Psychrobacter_sp._S40_bc35__testmultiplegenomes.RAST.CDS.2177 or Psychrobacter_sp._S40_bc35__testmultiplegenomes.RAST.CDS.164

7. succinate-semialdehyde dehydrogenase (NADP), reversible (SSALyr)
   H2O + NADP+ + Succinic semialdehyde <-> 2 H+ + NADPH + Succinate  (cytosol)
   Genes: Psychrobacter_sp._S40_bc35__testmultiplegenomes.RAST.CDS.2173 or Psychrobacter_sp._S40_bc35__testmultiplegenomes.RAST.CDS.2174 or Psychrobacter_sp._S40_bc35__testmultiplegenomes.RAST.CDS.2172